One subsystem of AGORA2 Bacillus cereus BAG4X2 1, a genome-scale metabolic model of Bacillus cereus BAG4X2 1, version 2.01: 10 reactions and 20 genes.

reaction | equation | compartment | EC | gene rule | PMID
N-acetylglutamate synthase | Acetyl-CoA + L-glutamate → N-acetyl-L-glutamate(2-) + Coenzyme A + proton | cytosol | 2.3.1.1 | 1053187.3.1475_19_1.peg or 1053187.3.1475_19_1.peg | -
Acetylornithine deacetylase, reversible | N(2)-acetyl-L-ornithine + Water ⇌ Acetate + Ornithine | cytosol | 3.5.1.14, 3.5.1.16 | 1053187.3.1477_8.peg or 1053187.3.3182_14.peg or 1053187.3.4906_14.peg | -
Glycine Amidinotransferase, Cytosolic | L-arginine + Glycine ⇌ guanidinoacetic acid + Ornithine | cytosol | 2.1.4.1 | IEA_RS25800 or IEA_RS11250 | -
ornithine carbamoyltransferase | Carbamoyl phosphate + Ornithine ⇌ L-citrulline + proton + hydrogenphosphate | cytosol | 2.1.3.3 | 1053187.3.1478_21.peg or 1053187.3.4958_21.peg | -
Ornithine Decarboxylase | proton + Ornithine → Carbon dioxide + Putrescine | cytosol | 4.1.1.17 | WP_000280670.1 or IEA_RS20175 | -
Spermidine Synthase | S-Adenosylmethioninamine + Putrescine → 5-Methylthioadenosine + proton + Spermidine | cytosol | 2.5.1.16 | IEA_RS01350 or WP_000001746.1 or WP_000424690.1 or IEA_RS02165 | -
N-acetyl-g-glutamyl-phosphate reductase | 2-acetamido-5-oxopentanoate + Nicotinamide adenine dinucleotide phosphate + hydrogenphosphate ⇌ N-acetyl-L-gamma-glutamyl phosphate(3-) + proton + Nicotinamide adenine dinucleotide phosphate - reduced | cytosol | 1.2.1.38 | 1053187.3.1476_5.peg | -
Arginase | L-arginine + Water → Ornithine + Urea | cytosol | 3.5.3.1 | WP_001036990.1 or IEA_RS26505 or WP_000711577.1 or IEA_RS23475 | -
L-Glutamate 5-Semialdehyde Dehydratase (Spontaneous) | L-Glutamate 5-semialdehyde → 1-Pyrroline-5-carboxylate + Water + proton | cytosol | - | - | -
L-Glutamine:Pyruvate Aminotransferase | L-glutamine + Pyruvate → 2-oxoglutaramate + L-alanine | cytosol | 2.6.1.15 | WP_000920471.1 | -

Subsystem: Urea cycle